A KEGG organism pathway
Organism: Sphingobacterium cellulitidis (Prokaryotes > Bacteria > Bacteroidota > Sphingobacterium)
Derived from the reference map by orthology, which does not show that the pathway is active here.
Only part of this genome's gene assignments is listed here.

## Reaction sequence 1 (genes listed for only part of it)
1) Chorismate => 3-[(1-Carboxyvinyl)oxy]benzoate. Reaction R10666.
2) 3-[(1-Carboxyvinyl)oxy]benzoate => 6-Amino-6-deoxyfutalosine. S-Adenosyl-L-methionine + 3-[(1-Carboxyvinyl)oxy]benzoate + H2O <=> 6-Amino-6-deoxyfutalosine + L-Methionine + HCO3- (R10667, EC 2.5.1.120). Catalysed by aminodeoxyfutalosine synthase: mqnE (ACF3OC_08765).
3) 6-Amino-6-deoxyfutalosine => Futalosine. Reaction R10695.
4) Futalosine => Dehypoxanthine futalosine. Futalosine + H2O <=> Dehypoxanthine futalosine + Hypoxanthine (R08587, EC 3.2.2.26). Catalysed by futalosine hydrolase: mqnB (ACF3OC_19570).
5) Dehypoxanthine futalosine => Cyclic dehypoxanthine futalosine. Dehypoxanthine futalosine + S-Adenosyl-L-methionine <=> Cyclic dehypoxanthine futalosine + 5'-Deoxyadenosine + L-Methionine (R08588, EC 1.21.98.1). Catalysed by cyclic dehypoxanthinyl futalosine synthase: mqnC (ACF3OC_09020).
6) Cyclic dehypoxanthine futalosine => 1,4-Dihydroxy-6-naphthoate. Reaction R08589.

## Further reactions
  L-Glutamate => L-Glutamyl-tRNA(Glu). tRNA(Glu) + L-Glutamate + ATP <=> L-Glutamyl-tRNA(Glu) + Diphosphate + AMP (R05578, EC 6.1.1.17). Catalysed by glutamyl-tRNA synthetase: gltX (ACF3OC_01420).
  L-Glutamyl-tRNA(Glu) => (S)-4-Amino-5-oxopentanoate. L-Glutamyl-tRNA(Glu) + NADPH + H+ <=> (S)-4-Amino-5-oxopentanoate + tRNA(Glu) + NADP+ (R04109, EC 1.2.1.70). Catalysed by glutamyl-tRNA reductase: hemA (ACF3OC_02385).
  Malonyl-[acp] methyl ester => 3-Ketoglutaryl-[acp] methyl ester. Malonyl-[acp] methyl ester + Malonyl-[acyl-carrier protein] <=> 3-Ketoglutaryl-[acp] methyl ester + CO2 + Acyl-carrier protein (R10115, EC 2.3.1.179). Catalysed by 3-oxoacyl-[acyl-carrier-protein] synthase II: fabF (ACF3OC_11095), fabF (ACF3OC_16420).
  Glutaryl-[acp] methyl ester => 3-Ketopimeloyl-[acp] methyl ester. Glutaryl-[acp] methyl ester + Malonyl-[acyl-carrier protein] <=> 3-Ketopimeloyl-[acp] methyl ester + CO2 + Acyl-carrier protein (R10119, EC 2.3.1.179). Catalysed by 3-oxoacyl-[acyl-carrier-protein] synthase II: fabF.
  Thiamin monophosphate => Thiamin diphosphate. ATP + Thiamin monophosphate <=> ADP + Thiamin diphosphate (R00617, EC 2.7.4.16). Catalysed by thiamine-monophosphate kinase: thiL (ACF3OC_19685).
  L-Glutamine => Carbamoyl phosphate. 2 ATP + L-Glutamine + HCO3- + H2O <=> 2 ADP + Orthophosphate + L-Glutamate + Carbamoyl phosphate (R00575, EC 6.3.5.5). Catalysed by carbamoyl-phosphate synthase large subunit: carB (ACF3OC_16540).
  Orotate + 5-Phospho-alpha-D-ribose 1-diphosphate => Orotidine 5'-phosphate. Orotidine 5'-phosphate + Diphosphate <=> Orotate + 5-Phospho-alpha-D-ribose 1-diphosphate (R01870, EC 2.4.2.10). Catalysed by orotate phosphoribosyltransferase: pyrE (ACF3OC_08615).
  UMP <=> UDP. ATP + UMP <=> ADP + UDP (R00158, EC 2.7.4.22). Catalysed by uridylate kinase: pyrH (ACF3OC_02725).
  Enzyme N6-(dihydrolipoyl)lysine <=> Enzyme N6-(lipoyl)lysine. Enzyme N6-(dihydrolipoyl)lysine + NAD+ <=> Enzyme N6-(lipoyl)lysine + NADH + H+ (R07618, EC 1.8.1.4). Catalysed by dihydrolipoyl dehydrogenase: lpdA (ACF3OC_02480), lpdA (ACF3OC_02495).
  L-Methionine => S-Adenosyl-L-methionine. Orthophosphate + Diphosphate + S-Adenosyl-L-methionine <=> ATP + L-Methionine + H2O (R00177, EC 2.5.1.6). Catalysed by S-adenosylmethionine synthetase: metK (ACF3OC_18550).
  3-(4-Hydroxyphenyl)pyruvate => Homogentisate. 3-(4-Hydroxyphenyl)pyruvate + Oxygen <=> Homogentisate + CO2 (R02521, EC 1.13.11.27). Catalysed by 4-hydroxyphenylpyruvate dioxygenase: hppD (ACF3OC_13370).

Name of this pathway: Biosynthesis of cofactors - Sphingobacterium cellulitidis
KEGG pathway scel01240
Class: Pathway map
